factor 420 biosynthesis II (mycobacteria) in an organism or community that the file does not name
Subsystem of MAG1 (Sahak212/metabolic_models), a genome-scale metabolic model of an organism or community that the file does not name. It holds 5 reactions and 5 genes.

- H+ + Coenzyme F420 + 5,10-Methylenetetrahydromethanopterin ⇌ 5,10-Methenyltetrahydromethanopterin + Reduced coenzyme F420 in the cytosol. 5,10-Methylenetetrahydromethanopterin:coenzyme-F420 oxidoreductase (EC 1.5.98.1), encoded by gnl_Prokka_MAG1_2_1228293_1229117. KEGG R04456; MetaNetX MNXR108899.
- H2O + 4--1-D-Ribitylamino-5-aminouracil + 2 S-Adenosyl-L-methionine + p-hydroxyphenylpyruvate → 2 H+ + NH3 + 2 L-Methionine + 2 5'-Deoxyadenosine + Oxalate + 7,8-didemethyl-8-hydroxy-5-deazariboflavin in the cytosol. 4-hydroxyphenylpyruvate:5-amino-6-(D-ribitylamino)uracil 4-hydroxybenzyltransferase (EC 2.5.1.147, 2.5.1.77, 4.3.1.32), encoded by gnl_Prokka_MAG1_2_233310_233957 and gnl_Prokka_MAG1_2_1493610_1494671.
- 7,8-didemethyl-8-hydroxy-5-deazariboflavin + lactyl-(2)-diphospho-(5')-guanosine → H+ + GMP + 10-[(2S,3S,4R)-5-{[(1S)-1-carboxylatoethyl phosphonato]oxy}-2,3,4-trihydroxypentyl]-8-hydroxy- 2,4-dioxo-2H,3H,4H,10H-pyrimido[4,5-b]quinolin-3-ide in the cytosol. (2S)-lactyl-2-diphospho-5'-guanosine:7,8-didemethyl-8-hydroxy-5-deazariboflavin lactylphosphotransferase (EC 2.7.8.28), encoded by gnl_Prokka_MAG1_2_402667_401777 or gnl_Prokka_MAG1_2_403885_402986.
- 4--1-D-Ribitylamino-5-aminouracil + S-Adenosyl-L-methionine + L-Tyrosine → 2 H+ + L-Methionine + 5'-Deoxyadenosine + 1-({5-amino-5-[(4-hydroxyphenyl)methyl]-2,6-dioxo-1,2,5,6-tetrahydropyrimidin-4-yl}amino)-1-deoxy-D-ribitol + Iminoglycine in the cytosol. rxn42355_c0 (EC 2.5.1.147, 2.5.1.77, 4.3.1.32), encoded by gnl_Prokka_MAG1_2_233310_233957 and gnl_Prokka_MAG1_2_1493610_1494671.
- S-Adenosyl-L-methionine + 1-({5-amino-5-[(4-hydroxyphenyl)methyl]-2,6-dioxo-1,2,5,6-tetrahydropyrimidin-4-yl}amino)-1-deoxy-D-ribitol → NH3 + L-Methionine + 5'-Deoxyadenosine + 7,8-didemethyl-8-hydroxy-5-deazariboflavin in the cytosol. rxn43368_c0 (EC 2.5.1.147, 2.5.1.77, 4.3.1.32), encoded by gnl_Prokka_MAG1_2_233310_233957 and gnl_Prokka_MAG1_2_1493610_1494671.

Genes: gnl_Prokka_MAG1_2_1228293_1229117, gnl_Prokka_MAG1_2_233310_233957, gnl_Prokka_MAG1_2_1493610_1494671, gnl_Prokka_MAG1_2_402667_401777, gnl_Prokka_MAG1_2_403885_402986